Arginine and proline metabolism in Lactobacillus iners AB 1
Subsystem of AGORA2 Lactobacillus iners AB 1, a genome-scale metabolic model of Lactobacillus iners AB 1, version 2.01. It holds 6 reactions and 5 genes.
Reactions are grouped by the subsystem they have in other AGORA2 strains.

reaction | equation | compartment | EC | gene rule | PMID
4GBTAH: 4-Guanidinobutanoate amidinohydrolase | 4-Guanidinobutanoate + H2O <=> 4-Aminobutanoate + Urea | cytoplasm | - | WP_006729035.1 or LINAB1_RS0106155 | -
5DOAN: 5-deoxyadenosine nuclosidase | 5-Deoxyadenosine + H2O => 5-deoxyribose + Adenine | cytoplasm | - | - | -
ARGDA: Arginine deiminase | L-arginine + H2O => L-citrulline + Ammonium | cytoplasm | 3.5.3.6 | WP_006729391.1 or WP_006729391.1 | -
EHGLAT: L-Erythro-4-Hydroxyglutamate:2-Oxoglutarate Aminotransferase | 2-Oxoglutarate + erythro-4-hydroxy-L-glutamate(1-) => 4-hydroxy-2-oxoglutarate(2-) + L-glutamate | cytoplasm | 2.6.1.1 | WP_006729522.1 | -
MTAN: methylthioadenosine nucleosidase | 5-Methylthioadenosine + H2O => 5-Methylthio-D-ribose + Adenine | cytoplasm | 3.2.2.16 | LINAB1_RS0105825 and LINAB1_RS0105825 | -
SADH: Succinylarginine dihydrolase | 2 H2O + 2 H+ + N2-Succinyl-L-arginine => CO2 + 2 Ammonium + N2-Succinyl-L-ornithine | cytoplasm | 2.6.1.69 | WP_006729391.1 | -